Metabolic pathways - Massilia sp. WG5 (part 4 of 9)
KEGG pathway masw01100
Organism: Massilia sp. WG5 (Prokaryotes > Bacteria > Betaproteobacteria > Massilia)
Projected from a reference pathway through KEGG orthologs, so not all of it need apply to this organism.

[Catechol ortho-cleavage, catechol => 3-oxoadipate (module M00568, complete in this genome)]
Step 4: 2-Oxo-2,3-dihydrofuran-5-acetate <=> 3-Oxoadipate. 2-Oxo-2,3-dihydrofuran-5-acetate + H2O <=> 3-Oxoadipate (R02991, EC 3.1.1.24). Catalysed by 3-oxoadipate enol-lactonase: AM586_11625, AM586_16575.

[Leucine biosynthesis, 2-oxoisovalerate => 2-oxoisocaproate (module M00432, complete in this genome)]
Step 1: 3-Methyl-2-oxobutanoic acid + Acetyl-CoA <=> alpha-Isopropylmalate. alpha-Isopropylmalate + CoA <=> Acetyl-CoA + 3-Methyl-2-oxobutanoic acid + H2O (R01213, EC 2.3.3.13). Catalysed by 2-isopropylmalate synthase: AM586_10580.
Step 2: alpha-Isopropylmalate => (2R,3S)-3-Isopropylmalate. alpha-Isopropylmalate <=> 2-Isopropylmaleate + H2O (R03968, EC 4.2.1.33). Catalysed by 3-isopropylmalate/(R)-2-methylmalate dehydratase large subunit: AM586_15080, AM586_21200; 3-isopropylmalate/(R)-2-methylmalate dehydratase small subunit: AM586_15085, AM586_21195. Then: (2R,3S)-3-Isopropylmalate <=> 2-Isopropylmaleate + H2O (R04001, EC 4.2.1.33). Catalysed by 3-isopropylmalate/(R)-2-methylmalate dehydratase large subunit: AM586_15080, AM586_21200; 3-isopropylmalate/(R)-2-methylmalate dehydratase small subunit: AM586_15085, AM586_21195.
Step 3: (2R,3S)-3-Isopropylmalate <=> 4-Methyl-2-oxopentanoate. (2R,3S)-3-Isopropylmalate + NAD+ <=> (2S)-2-Isopropyl-3-oxosuccinate + NADH + H+ (R04426, EC 1.1.1.85). Catalysed by 3-isopropylmalate dehydrogenase: AM586_21190. Then: 4-Methyl-2-oxopentanoate + CO2 <=> (2S)-2-Isopropyl-3-oxosuccinate (R01652). Non-enzymatic.

[Fatty acid biosynthesis, initiation (module M00082, complete in this genome)]
Step 1: Acetyl-CoA <=> Malonyl-CoA. ATP + Acetyl-CoA + HCO3- <=> ADP + Orthophosphate + Malonyl-CoA (R00742, EC 6.4.1.2). Catalysed by acetyl-CoA carboxylase, biotin carboxylase subunit: AM586_24415; acetyl-CoA carboxylase carboxyl transferase subunit alpha: AM586_11130; acetyl-CoA carboxylase carboxyl transferase subunit beta: AM586_21155; acetyl-CoA carboxylase biotin carboxyl carrier protein: AM586_24410.
Step 2: Malonyl-CoA <=> Malonyl-[acyl-carrier protein]. Malonyl-CoA + Acyl-carrier protein <=> CoA + Malonyl-[acyl-carrier protein] (R01626, EC 2.3.1.39). Catalysed by [acyl-carrier-protein] S-malonyltransferase: AM586_03405, AM586_18950.
Step 3: From the substrate of step 1: Acetyl-CoA <=> Acetyl-[acyl-carrier protein]. Reaction R01624. No gene is listed for this step.
Step 4: Acetyl-[acyl-carrier protein] + Malonyl-[acyl-carrier protein] <=> Acetoacetyl-[acp]. Reaction R04355 (AM586_18935), as in step 1 of module M00083.
- Alternative to steps 3-4: Acetyl-CoA + Malonyl-[acyl-carrier protein] <=> Acetoacetyl-[acp]. Acetyl-CoA + Malonyl-[acyl-carrier protein] <=> Acetoacetyl-[acp] + CoA + CO2 (R10707, EC 2.3.1.180). Catalysed by 3-oxoacyl-[acyl-carrier-protein] synthase III: AM586_18955.

[dTDP-L-Rha biosynthesis, Glc-1P => dTDP-L-Rha (module M00793, complete in this genome)]
Step 1: D-Glucose 1-phosphate <=> dTDP-glucose. dTTP + D-Glucose 1-phosphate <=> Diphosphate + dTDP-glucose (R02328, EC 2.7.7.24). Catalysed by glucose-1-phosphate thymidylyltransferase: AM586_22510.
Step 2: dTDP-glucose <=> dTDP-4-oxo-6-deoxy-D-glucose. dTDP-glucose <=> dTDP-4-oxo-6-deoxy-D-glucose + H2O (R06513, EC 4.2.1.46). Catalysed by dTDP-glucose 4,6-dehydratase: AM586_22520.
Step 3: dTDP-4-oxo-6-deoxy-D-glucose <=> dTDP-4-dehydro-beta-L-rhamnose (R06514, EC 5.1.3.13). Catalysed by dTDP-4-dehydrorhamnose 3,5-epimerase: AM586_22505.
Step 4: dTDP-4-dehydro-beta-L-rhamnose <=> dTDP-L-rhamnose. dTDP-L-rhamnose + NADP+ <=> dTDP-4-dehydro-beta-L-rhamnose + NADPH + H+ (R02777, EC 1.1.1.133). Catalysed by dTDP-4-dehydrorhamnose reductase: AM586_07630, AM586_22515, AM586_23680.

[Lipoic acid biosynthesis, plants and bacteria, octanoyl-ACP => dihydrolipoyl-E2/H (module M00881, complete in this genome)]
Step 1: Octanoyl-[acp] <=> [Lipoyl-carrier protein E2]-N6-octanoyl-L-lysine. Octanoyl-[acp] + Lipoyl-carrier protein E2 <=> [Lipoyl-carrier protein E2]-N6-octanoyl-L-lysine + Acyl-carrier protein (R12427, EC 2.3.1.181). Catalysed by lipoyl(octanoyl) transferase: AM586_00880.
Step 2: [Lipoyl-carrier protein E2]-N6-octanoyl-L-lysine <=> Enzyme N6-(dihydrolipoyl)lysine. [Lipoyl-carrier protein E2]-N6-octanoyl-L-lysine + [Fe-S] cluster scaffold protein carrying a [4Fe-4S]2+ cluster + 2 S-Adenosyl-L-methionine + 2 Reduced [2Fe-2S] ferredoxin + 8 H+ <=> Enzyme N6-(dihydrolipoyl)lysine + [Fe-S] cluster scaffold protein + 2 Hydrogen sulfide + 4 Fe2+ + 2 L-Methionine + 2 5'-Deoxyadenosine + 2 Oxidized [2Fe-2S] ferredoxin (R12423, EC 2.8.1.8). Catalysed by lipoyl synthase: AM586_00875.
Step 3: From the substrate of step 1: Octanoyl-[acp] <=> [Glycine cleavage system H]-N6-octanoyl-L-lysine. Octanoyl-[acp] + Glycine cleavage system H <=> [Glycine cleavage system H]-N6-octanoyl-L-lysine + Acyl-carrier protein (R12428, EC 2.3.1.181). Catalysed by lipoyl(octanoyl) transferase: AM586_00880.
Step 4: [Glycine cleavage system H]-N6-octanoyl-L-lysine <=> Dihydrolipoylprotein. [Glycine cleavage system H]-N6-octanoyl-L-lysine + [Fe-S] cluster scaffold protein carrying a [4Fe-4S]2+ cluster + 2 S-Adenosyl-L-methionine + 2 Reduced [2Fe-2S] ferredoxin + 8 H+ <=> Dihydrolipoylprotein + [Fe-S] cluster scaffold protein + 2 Hydrogen sulfide + 4 Fe2+ + 2 L-Methionine + 2 5'-Deoxyadenosine + 2 Oxidized [2Fe-2S] ferredoxin (R12424, EC 2.8.1.8). Catalysed by lipoyl synthase: AM586_00875.

[Guanine ribonucleotide degradation, GMP => Urate (module M00959, complete in this genome)]
Step 1: GMP <=> Guanosine. GMP + H2O <=> Guanosine + Orthophosphate (R01227, EC 3.1.3.5). Catalysed by 5'-nucleotidase: AM586_05970, AM586_09305; 5'/3'-nucleotidase: AM586_20550.
Step 2: Guanosine <=> Guanine. Guanosine + Orthophosphate <=> Guanine + alpha-D-Ribose 1-phosphate (R02147, EC 2.4.2.1). Catalysed by purine-nucleoside phosphorylase: AM586_06080; purine-nucleoside/S-methyl-5'-thioadenosine phosphorylase / adenosine deaminase: AM586_13290.
Step 3: Guanine <=> Xanthine. Guanine + H2O <=> Xanthine + Ammonia (R01676, EC 3.5.4.3). Catalysed by guanine deaminase: AM586_05955.
Step 4: Xanthine <=> Urate. Reaction R02103 (AM586_00070, AM586_07205, AM586_15945, AM586_26570, AM586_00075, AM586_07210, AM586_15950, AM586_26565, AM586_05940, AM586_05945, AM586_07215, AM586_15955, AM586_26560), as in step 7 of module M00958.

[UDP-GalNAcA biosynthesis, UDP-GlcNAc => UDP-GalNAcA (module M01036, complete in this genome)]
Step 1: UDP-N-acetyl-alpha-D-glucosamine <=> UDP-N-acetyl-2-amino-2-deoxy-D-glucuronate. Reaction R00421 (AM586_01650, AM586_10910, AM586_13430), as in step 1 of module M01035.
Step 2: UDP-N-acetyl-2-amino-2-deoxy-D-glucuronate <=> UDP-N-acetyl-D-galactosaminuronic acid (R08706, EC 5.1.3.45). Catalysed by UDP-N-acetylglucosamine/UDP-N-acetyl-alpha-D-glucosaminouronate 4-epimerase: AM586_01655.
Step 3: From the substrate of step 1: UDP-N-acetyl-alpha-D-glucosamine <=> UDP-N-acetyl-D-galactosamine (R00418, EC 5.1.3.7). Catalysed by UDP-N-acetylglucosamine/UDP-N-acetyl-alpha-D-glucosaminouronate 4-epimerase: AM586_01655.
Step 4: UDP-N-acetyl-D-galactosamine <=> UDP-N-acetyl-D-galactosaminuronic acid. UDP-N-acetyl-D-galactosamine + 2 NAD+ + H2O <=> UDP-N-acetyl-D-galactosaminuronic acid + 2 NADH + 2 H+ (R06894, EC 1.1.1.-). Catalysed by UDP-N-acetyl-D-glucosamine/UDP-N-acetyl-D-galactosamine dehydrogenase: AM586_01650.

[UDP-MurNAc biosynthesis, anhMurNAc => UDP-MurNAc (module M00996, complete in this genome)]
Step 1: 1,6-Anhydro-N-acetyl-beta-muramate <=> N-Acetylmuramic acid 6-phosphate. ATP + 1,6-Anhydro-N-acetyl-beta-muramate + H2O <=> ADP + N-Acetylmuramic acid 6-phosphate (R12755, EC 2.7.1.170). Catalysed by anhydro-N-acetylmuramic acid kinase: AM586_05055.
Step 2: N-Acetylmuramic acid 6-phosphate <=> N-Acetylmuramate. N-Acetylmuramic acid 6-phosphate + H2O <=> N-Acetylmuramate + Orthophosphate (R11785, EC 3.1.3.105). Catalysed by N-acetyl-D-muramate 6-phosphate phosphatase: AM586_08245.
Step 3: N-Acetylmuramate <=> N-Acetylmuramic acid alpha-1-phosphate. N-Acetylmuramate + ATP <=> N-Acetylmuramic acid alpha-1-phosphate + ADP (R11024, EC 2.7.1.221). Catalysed by N-acetylmuramate 1-kinase: AM586_25960.
Step 4: N-Acetylmuramic acid alpha-1-phosphate <=> UDP-N-acetylmuramate. N-Acetylmuramic acid alpha-1-phosphate + UTP <=> UDP-N-acetylmuramate + Diphosphate (R11025, EC 2.7.7.99). Catalysed by N-acetyl-alpha-D-muramate 1-phosphate uridylyltransferase: AM586_25965.

[Serine biosynthesis, glycerate-3P => serine (module M00020, complete in this genome)]
Step 1: 3-Phospho-D-glycerate <=> 3-Phosphonooxypyruvate. 3-Phospho-D-glycerate + NAD+ <=> 3-Phosphonooxypyruvate + NADH + H+ (R01513, EC 1.1.1.95). Catalysed by D-3-phosphoglycerate dehydrogenase / 2-oxoglutarate reductase: AM586_00210, AM586_07075, AM586_26430.
Step 2: 3-Phosphonooxypyruvate <=> O-Phospho-L-serine. O-Phospho-L-serine + 2-Oxoglutarate <=> 3-Phosphonooxypyruvate + L-Glutamate (R04173, EC 2.6.1.52). Catalysed by phosphoserine aminotransferase: AM586_08270.
Step 3: O-Phospho-L-serine <=> L-Serine. O-Phospho-L-serine + H2O <=> L-Serine + Orthophosphate (R00582, EC 3.1.3.3). Catalysed by phosphoserine phosphatase: AM586_13495.

[Phenylalanine biosynthesis, chorismate => phenylpyruvate => phenylalanine (module M00024, complete in this genome)]
Step 1: Chorismate <=> Prephenate (R01715, EC 5.4.99.5). Catalysed by chorismate mutase / prephenate dehydratase: AM586_08275.
Step 2: Prephenate <=> Phenylpyruvate. Prephenate <=> Phenylpyruvate + H2O + CO2 (R01373, EC 4.2.1.51). Catalysed by chorismate mutase / prephenate dehydratase: AM586_08275.
Step 3: Phenylpyruvate <=> L-Phenylalanine. L-Phenylalanine + 2-Oxoglutarate <=> Phenylpyruvate + L-Glutamate (R00694, EC 2.6.1.1, 2.6.1.57, 2.6.1.9). Catalysed by aspartate aminotransferase: AM586_18125; histidinol-phosphate aminotransferase: AM586_00450, AM586_08280; aromatic-amino-acid transaminase: AM586_20370.

[Proline biosynthesis, glutamate => proline (module M00015, complete in this genome)]
Step 1: L-Glutamate <=> L-Glutamyl 5-phosphate. ATP + L-Glutamate <=> ADP + L-Glutamyl 5-phosphate (R00239, EC 2.7.2.11). Catalysed by glutamate 5-kinase: AM586_06405.
Step 2: L-Glutamyl 5-phosphate <=> L-Glutamate 5-semialdehyde. L-Glutamate 5-semialdehyde + Orthophosphate + NADP+ <=> L-Glutamyl 5-phosphate + NADPH + H+ (R03313, EC 1.2.1.41). Catalysed by glutamate-5-semialdehyde dehydrogenase: AM586_25870.
Step 3: L-Glutamate 5-semialdehyde <=> (S)-1-Pyrroline-5-carboxylate. L-Glutamate 5-semialdehyde <=> (S)-1-Pyrroline-5-carboxylate + H2O (R03314). Non-enzymatic.
Step 4: (S)-1-Pyrroline-5-carboxylate <=> L-Proline. L-Proline + NADP+ <=> (S)-1-Pyrroline-5-carboxylate + NADPH + H+ (R01251, EC 1.5.1.2). Catalysed by pyrroline-5-carboxylate reductase: AM586_05410.

[UDP-Glc biosynthesis, Glc => UDP-Glc (module M00549, complete in this genome)]
Step 1: alpha-D-Glucose <=> alpha-D-Glucose 6-phosphate. Reaction R01786 (AM586_06685, AM586_15725, AM586_23255, AM586_23275), as in step 1 of module M00001.
Step 2: alpha-D-Glucose 6-phosphate <=> D-Glucose 1-phosphate. D-Glucose 1-phosphate <=> alpha-D-Glucose 6-phosphate (R00959, EC 5.4.2.2). Catalysed by phosphoglucomutase: AM586_23335; phosphomannomutase / phosphoglucomutase: AM586_24250.
Step 3: D-Glucose 1-phosphate <=> UDP-glucose. UTP + D-Glucose 1-phosphate <=> Diphosphate + UDP-glucose (R00289, EC 2.7.7.9). Catalysed by UTP--glucose-1-phosphate uridylyltransferase: AM586_17175.

[Phthalate degradation, phthalate => protocatechuate (module M00623, complete in this genome)]
Step 1: Phthalate <=> cis-4,5-Dihydroxycyclohexa-1(6),2-diene-1,2-dicarboxylate. Phthalate + Oxygen + NADH + H+ <=> cis-4,5-Dihydroxycyclohexa-1(6),2-diene-1,2-dicarboxylate + NAD+ (R03630, EC 1.14.12.7). Catalysed by phthalate 4,5-dioxygenase: AM586_27410, AM586_27625, AM586_27690; phthalate 4,5-dioxygenase reductase component: AM586_27430, AM586_27605, AM586_27670.
Step 2: cis-4,5-Dihydroxycyclohexa-1(6),2-diene-1,2-dicarboxylate <=> 4,5-Dihydroxyphthalate. cis-4,5-Dihydroxycyclohexa-1(6),2-diene-1,2-dicarboxylate + NAD+ <=> 4,5-Dihydroxyphthalate + NADH + H+ (R05275, EC 1.3.1.64). Catalysed by phthalate 4,5-cis-dihydrodiol dehydrogenase: AM586_27435, AM586_27600, AM586_27665.
Step 3: 4,5-Dihydroxyphthalate <=> 3,4-Dihydroxybenzoate. 4,5-Dihydroxyphthalate <=> 3,4-Dihydroxybenzoate + CO2 (R01635, EC 4.1.1.55). Catalysed by 4,5-dihydroxyphthalate decarboxylase: AM586_27415, AM586_27620, AM586_27685.

[Phosphatidylcholine (PC) biosynthesis, PE => PC (module M00091, complete in this genome)]
Step 1: Phosphatidylethanolamine <=> Phosphatidyl-N-methylethanolamine. S-Adenosyl-L-methionine + Phosphatidylethanolamine <=> S-Adenosyl-L-homocysteine + Phosphatidyl-N-methylethanolamine (R02056, EC 2.1.1.17). Catalysed by phosphatidylethanolamine/phosphatidyl-N-methylethanolamine N-methyltransferase: AM586_18160.
Step 2: Phosphatidyl-N-methylethanolamine <=> Phosphatidyl-N-dimethylethanolamine. S-Adenosyl-L-methionine + Phosphatidyl-N-methylethanolamine <=> S-Adenosyl-L-homocysteine + Phosphatidyl-N-dimethylethanolamine (R03424, EC 2.1.1.71). Catalysed by phosphatidylethanolamine/phosphatidyl-N-methylethanolamine N-methyltransferase: AM586_18160.
Step 3: Phosphatidyl-N-dimethylethanolamine <=> Phosphatidylcholine. S-Adenosyl-L-methionine + Phosphatidyl-N-dimethylethanolamine <=> S-Adenosyl-L-homocysteine + Phosphatidylcholine (R01320, EC 2.1.1.71). Catalysed by phosphatidylethanolamine/phosphatidyl-N-methylethanolamine N-methyltransferase: AM586_18160.

[Phosphatidylethanolamine (PE) biosynthesis, PA => PS => PE (module M00093, complete in this genome)]
Step 1: Phosphatidate <=> CDP-diacylglycerol. CTP + Phosphatidate <=> Diphosphate + CDP-diacylglycerol (R01799, EC 2.7.7.41). Catalysed by phosphatidate cytidylyltransferase: AM586_17055.
Step 2: CDP-diacylglycerol <=> Phosphatidylserine. CDP-diacylglycerol + L-Serine <=> CMP + Phosphatidylserine (R01800, EC 2.7.8.8). Catalysed by CDP-diacylglycerol---serine O-phosphatidyltransferase: AM586_20085, AM586_26715.
Step 3: Phosphatidylserine <=> Phosphatidylethanolamine. Phosphatidylserine <=> Phosphatidylethanolamine + CO2 (R02055, EC 4.1.1.65). Catalysed by phosphatidylserine decarboxylase: AM586_12335.

[Arginine biosynthesis, ornithine => arginine (module M00844, complete in this genome)]
Step 1: Carbamoyl phosphate + L-Ornithine <=> L-Citrulline. Carbamoyl phosphate + L-Ornithine <=> Orthophosphate + L-Citrulline (R01398, EC 2.1.3.3). Catalysed by ornithine carbamoyltransferase: AM586_09165.
Step 2: L-Citrulline + L-Aspartate <=> N-(L-Arginino)succinate. ATP + L-Citrulline + L-Aspartate <=> AMP + Diphosphate + N-(L-Arginino)succinate (R01954, EC 6.3.4.5). Catalysed by argininosuccinate synthase: AM586_09160.
Step 3: N-(L-Arginino)succinate <=> L-Arginine + Fumarate. N-(L-Arginino)succinate <=> Fumarate + L-Arginine (R01086, EC 4.3.2.1). Catalysed by argininosuccinate lyase: AM586_24725.

[GDP-6-deoxy-Tal biosynthesis, GDP-Man => GDP-6-deoxy-Tal (module M01019, complete in this genome)]
Step 1: GDP-mannose <=> GDP-4-dehydro-6-deoxy-D-mannose. Reaction R00888 (AM586_08590, AM586_25160), as in step 4 of module M01006.
Step 2: GDP-4-dehydro-6-deoxy-D-mannose <=> GDP-6-deoxy-D-talose. GDP-6-deoxy-D-talose + NAD+ <=> GDP-4-dehydro-6-deoxy-D-mannose + NADH + H+ (R03396, EC 1.1.1.135). Catalysed by GDP-6-deoxy-D-talose 4-dehydrogenase: AM586_25155. Alternatively: GDP-6-deoxy-D-talose + NADP+ <=> GDP-4-dehydro-6-deoxy-D-mannose + NADPH + H+ (R03398, EC 1.1.1.135). Catalysed by GDP-6-deoxy-D-talose 4-dehydrogenase: AM586_25155.

[Cysteine biosynthesis, serine => cysteine (module M00021, complete in this genome)]
Step 1: L-Serine <=> O-Acetyl-L-serine. L-Serine + Acetyl-CoA <=> O-Acetyl-L-serine + CoA (R00586, EC 2.3.1.30). Catalysed by serine O-acetyltransferase: AM586_11075, AM586_25810.
Step 2: O-Acetyl-L-serine + Hydrogen sulfide <=> L-Cysteine. O-Acetyl-L-serine + Hydrogen sulfide <=> L-Cysteine + Acetate (R00897, EC 2.5.1.47). Catalysed by cysteine synthase: AM586_25215.

[Cysteine biosynthesis, homocysteine + serine => cysteine (module M00338, complete in this genome)]
Step 1: L-Serine + L-Homocysteine <=> L-Cystathionine. L-Serine + L-Homocysteine <=> L-Cystathionine + H2O (R01290, EC 4.2.1.22). Catalysed by cystathionine beta-synthase: AM586_15485.
Step 2: L-Cystathionine <=> L-Cysteine. L-Cystathionine + H2O <=> L-Cysteine + Ammonia + 2-Oxobutanoate (R01001, EC 4.4.1.1). Catalysed by cystathionine gamma-lyase: AM586_08915.

[Glutathione biosynthesis, glutamate => glutathione (module M00118, complete in this genome)]
Step 1: L-Glutamate <=> gamma-L-Glutamyl-L-cysteine. ATP + L-Glutamate + L-Cysteine <=> ADP + Orthophosphate + gamma-L-Glutamyl-L-cysteine (R00894, EC 6.3.2.2). Catalysed by glutamate---cysteine ligase: AM586_01485, AM586_04735; glutamate---cysteine ligase / carboxylate-amine ligase: AM586_14175.
Step 2: gamma-L-Glutamyl-L-cysteine <=> Glutathione. ATP + gamma-L-Glutamyl-L-cysteine + Glycine <=> ADP + Orthophosphate + Glutathione (R00497, EC 6.3.2.3). Catalysed by glutathione synthase: AM586_04745.

[Phosphate acetyltransferase-acetate kinase pathway, acetyl-CoA => acetate (module M00579, complete in this genome)]
Step 1: Acetyl-CoA <=> Acetyl phosphate. Acetyl-CoA + Orthophosphate <=> CoA + Acetyl phosphate (R00230, EC 2.3.1.8). Catalysed by phosphate acetyltransferase: AM586_09850.
Step 2: Acetyl phosphate <=> Acetate. ATP + Acetate <=> ADP + Acetyl phosphate (R00315, EC 2.7.2.1). Catalysed by acetate kinase: AM586_09855.

[Proline degradation, proline => glutamate (module M00970, complete in this genome)]
Step 1: L-Proline <=> (S)-1-Pyrroline-5-carboxylate. L-Proline + Quinone <=> (S)-1-Pyrroline-5-carboxylate + Hydroquinone (R01253, EC 1.5.5.2). Catalysed by RHH-type transcriptional regulator, proline utilization regulon repressor / proline dehydrogenase / delta 1-pyrroline-5-carboxylate dehydrogenase: putA (AM586_01145).
Step 2: (S)-1-Pyrroline-5-carboxylate <=> L-Glutamate 5-semialdehyde. L-Glutamate 5-semialdehyde <=> (S)-1-Pyrroline-5-carboxylate + H2O (R03314). Non-enzymatic.
Step 3: L-Glutamate 5-semialdehyde <=> L-Glutamate. L-Glutamate 5-semialdehyde + NADP+ + H2O <=> L-Glutamate + NADPH + H+ (R13148, EC 1.2.1.88). Catalysed by RHH-type transcriptional regulator, proline utilization regulon repressor / proline dehydrogenase / delta 1-pyrroline-5-carboxylate dehydrogenase: putA.

[UDP-GlcA/GalA biosynthesis, UDP-Glc => UDP-GlcA => UDP-GalA (module M00999, complete in this genome)]
Step 1: UDP-glucose <=> UDP-glucuronate. UDP-glucose + H2O + 2 NAD+ <=> UDP-glucuronate + 2 NADH + 2 H+ (R00286, EC 1.1.1.22). Catalysed by UDPglucose 6-dehydrogenase: AM586_08320.
Step 2: UDP-glucuronate <=> UDP-D-galacturonate (R01385, EC 5.1.3.6). Catalysed by UDP-glucuronate 4-epimerase: AM586_12280.

[KDO2-lipid A biosynthesis, Raetz pathway, LpxL-LpxM type (module M00060, partly present)]
Step 1: UDP-N-acetyl-alpha-D-glucosamine <=> UDP-3-O-(3-hydroxytetradecanoyl)-N-acetylglucosamine. (3R)-3-Hydroxytetradecanoyl-[acyl-carrier protein] + UDP-N-acetyl-alpha-D-glucosamine <=> Acyl-carrier protein + UDP-3-O-(3-hydroxytetradecanoyl)-N-acetylglucosamine (R04567, EC 2.3.1.129). Catalysed by UDP-N-acetylglucosamine acyltransferase: AM586_17020.
Step 2: UDP-3-O-(3-hydroxytetradecanoyl)-N-acetylglucosamine <=> UDP-3-O-(3-hydroxytetradecanoyl)-D-glucosamine. UDP-3-O-(3-hydroxytetradecanoyl)-N-acetylglucosamine + H2O <=> UDP-3-O-(3-hydroxytetradecanoyl)-D-glucosamine + Acetate (R04587, EC 3.5.1.108). Catalysed by UDP-3-O-[3-hydroxymyristoyl] N-acetylglucosamine deacetylase: AM586_05820.
Step 3: UDP-3-O-(3-hydroxytetradecanoyl)-D-glucosamine <=> UDP-2,3-bis(3-hydroxytetradecanoyl)glucosamine. UDP-3-O-(3-hydroxytetradecanoyl)-D-glucosamine + (3R)-3-Hydroxytetradecanoyl-[acyl-carrier protein] <=> UDP-2,3-bis(3-hydroxytetradecanoyl)glucosamine + Acyl-carrier protein (R04550, EC 2.3.1.191). Catalysed by UDP-3-O-[3-hydroxymyristoyl] glucosamine N-acyltransferase: AM586_14480, AM586_17030.
Step 4: UDP-2,3-bis(3-hydroxytetradecanoyl)glucosamine <=> Lipid X. UDP-2,3-bis(3-hydroxytetradecanoyl)glucosamine + H2O <=> UMP + Lipid X (R04549, EC 3.6.1.54). Catalysed by UDP-2,3-diacylglucosamine hydrolase: AM586_11105.
Step 5: UDP-2,3-bis(3-hydroxytetradecanoyl)glucosamine + Lipid X <=> Lipid A disaccharide. UDP-2,3-bis(3-hydroxytetradecanoyl)glucosamine + Lipid X <=> UDP + Lipid A disaccharide (R04606, EC 2.4.1.182). Catalysed by lipid-A-disaccharide synthase: AM586_17015.
Step 6: Lipid A disaccharide <=> 2,3,2'3'-Tetrakis(3-hydroxytetradecanoyl)-D-glucosaminyl-1,6-beta-D-glucosamine 1,4'-bisphosphate. ATP + Lipid A disaccharide <=> ADP + 2,3,2'3'-Tetrakis(3-hydroxytetradecanoyl)-D-glucosaminyl-1,6-beta-D-glucosamine 1,4'-bisphosphate (R04657, EC 2.7.1.130). Catalysed by tetraacyldisaccharide 4'-kinase: AM586_08495.
Step 7: 2,3,2'3'-Tetrakis(3-hydroxytetradecanoyl)-D-glucosaminyl-1,6-beta-D-glucosamine 1,4'-bisphosphate <=> 3-Deoxy-D-manno-octulosonyl-lipid IV(A). 2,3,2'3'-Tetrakis(3-hydroxytetradecanoyl)-D-glucosaminyl-1,6-beta-D-glucosamine 1,4'-bisphosphate + CMP-3-deoxy-D-manno-octulosonate <=> 3-Deoxy-D-manno-octulosonyl-lipid IV(A) + CMP (R04658, EC 2.4.99.12). Catalysed by 3-deoxy-D-manno-octulosonic-acid transferase: AM586_24240.
Step 8: 3-Deoxy-D-manno-octulosonyl-lipid IV(A) <=> KDO2-lipid IVA. 3-Deoxy-D-manno-octulosonyl-lipid IV(A) + CMP-3-deoxy-D-manno-octulosonate <=> KDO2-lipid IVA + CMP (R05074, EC 2.4.99.13). Catalysed by 3-deoxy-D-manno-octulosonic-acid transferase: AM586_24240.
Step 9: KDO2-lipid IVA <=> Lauroyl-KDO2-lipid IV(A). Dodecanoyl-[acyl-carrier protein] + KDO2-lipid IVA <=> Lauroyl-KDO2-lipid IV(A) + Acyl-carrier protein (R05146, EC 2.3.1.241). Catalysed by Kdo2-lipid IVA lauroyltransferase/acyltransferase: AM586_02180, AM586_02185.
Step 10: Lauroyl-KDO2-lipid IV(A) <=> KDO2-lipid A. Reaction R05075. No gene is listed for this step.

[Pentose phosphate pathway (Pentose phosphate cycle) (module M00004, partly present)]
Step 1: beta-D-Glucose 6-phosphate <=> D-Glucono-1,5-lactone 6-phosphate. beta-D-Glucose 6-phosphate + NADP+ <=> D-Glucono-1,5-lactone 6-phosphate + NADPH + H+ (R02736, EC 1.1.1.363, 1.1.1.49). Catalysed by glucose-6-phosphate 1-dehydrogenase: AM586_16250, AM586_21975. Alternatively: beta-D-Glucose 6-phosphate + NAD+ <=> D-Glucono-1,5-lactone 6-phosphate + NADH + H+ (R10907, EC 1.1.1.363). Catalysed by glucose-6-phosphate 1-dehydrogenase: AM586_16250, AM586_21975.
Step 2: D-Glucono-1,5-lactone 6-phosphate <=> 6-Phospho-D-gluconate. Reaction R02035. No gene is listed for this step.
Step 3: 6-Phospho-D-gluconate <=> D-Ribulose 5-phosphate. Reaction R01528 or R10221. No gene is listed for this step.
Step 4: D-Ribulose 5-phosphate <=> D-Xylulose 5-phosphate. Reaction R01529 (AM586_04440), as in step 4 of module M00007.
Step 5: From the product of step 3: D-Ribulose 5-phosphate <=> D-Ribose 5-phosphate. Reaction R01056 (AM586_21920), as in step 5 of module M00007.
Step 6: D-Ribose 5-phosphate + D-Xylulose 5-phosphate <=> Sedoheptulose 7-phosphate + D-Glyceraldehyde 3-phosphate. Reaction R01641 (AM586_06600, AM586_20935, AM586_20940), as in step 3 of module M00007.
Step 7: Sedoheptulose 7-phosphate + D-Glyceraldehyde 3-phosphate <=> D-Erythrose 4-phosphate + D-Fructose 6-phosphate. Reaction R08575 (AM586_22005), as in step 2 of module M00007.
Step 8: D-Erythrose 4-phosphate + D-Xylulose 5-phosphate <=> D-Fructose 6-phosphate + D-Glyceraldehyde 3-phosphate. Reaction R01067 (AM586_06600, AM586_20935, AM586_20940), as in step 1 of module M00007.
Step 9: D-Fructose 6-phosphate <=> alpha-D-Glucose 6-phosphate. Reaction R13199 (AM586_21960), as in step 2 of module M00001.
Step 10: alpha-D-Glucose 6-phosphate <=> beta-D-Glucose 6-phosphate (R02739, EC 5.1.3.15, 5.3.1.9). Catalysed by glucose-6-phosphate 1-epimerase: AM586_24040; glucose-6-phosphate isomerase: AM586_21960.

[Methionine biosynthesis, aspartate => homoserine => methionine (module M00017, partly present)]
Step 1: L-Aspartate <=> 4-Phospho-L-aspartate. Reaction R00480 (AM586_11140), as in step 1 of module M00016.
Step 2: 4-Phospho-L-aspartate <=> L-Aspartate 4-semialdehyde. Reaction R02291 (AM586_21185), as in step 2 of module M00016.
Step 3: L-Aspartate 4-semialdehyde <=> L-Homoserine. Reaction R01773 (AM586_21010), as in step 3 of module M00018. Alternatively: Reaction R01775 (AM586_21010), as in step 3 of module M00018.
Step 4: L-Homoserine <=> O-Succinyl-L-homoserine. Succinyl-CoA + L-Homoserine <=> CoA + O-Succinyl-L-homoserine (R01777, EC 2.3.1.46). Catalysed by homoserine O-acetyltransferase/O-succinyltransferase: metX (AM586_04765).
Step 5: O-Succinyl-L-homoserine <=> L-Cystathionine. Reaction R03260. No gene is listed for this step.
Step 6: From the product of step 3: L-Homoserine <=> O-Phospho-L-homoserine. Reaction R01771 (AM586_05210), as in step 4 of module M00018.
Step 7: O-Phospho-L-homoserine <=> L-Cystathionine. Reaction R13363. No gene is listed for this step.
Step 8: L-Cystathionine <=> L-Homocysteine. L-Cystathionine + H2O <=> L-Homocysteine + Ammonia + Pyruvate (R01286, EC 4.4.1.13). Catalysed by cysteine-S-conjugate beta-lyase: AM586_13315.
Step 9: L-Homocysteine <=> L-Methionine. 5-Methyltetrahydrofolate + L-Homocysteine <=> Tetrahydrofolate + L-Methionine (R00946, EC 2.1.1.13). Catalysed by 5-methyltetrahydrofolate--homocysteine methyltransferase: AM586_04930. Alternatively: 5-Methyltetrahydropteroyltri-L-glutamate + L-Homocysteine <=> Tetrahydropteroyltri-L-glutamate + L-Methionine (R04405, EC 2.1.1.14). Catalysed by 5-methyltetrahydropteroyltriglutamate--homocysteine methyltransferase: AM586_07325.

[Reductive citrate cycle (Arnon-Buchanan cycle) (module M00173, partly present)]
Step 1: Acetyl-CoA <=> Pyruvate. Reaction R01196 or R10866. No gene is listed for this step.
Step 2: Pyruvate <=> Phosphoenolpyruvate. ATP + Pyruvate + H2O <=> AMP + Phosphoenolpyruvate + Orthophosphate (R00199, EC 2.7.9.2). Catalysed by pyruvate, water dikinase: AM586_13915, AM586_16990.
Step 3: Phosphoenolpyruvate <=> Oxaloacetate. Orthophosphate + Oxaloacetate <=> H2O + Phosphoenolpyruvate + CO2 (R00345, EC 4.1.1.31). Catalysed by phosphoenolpyruvate carboxylase: AM586_10050.
Step 4: Oxaloacetate <=> (S)-Malate. Reaction R00342 (AM586_20810), as in step 10 of module M00009.
Step 5: (S)-Malate <=> Fumarate. Reaction R01082 (AM586_07030, AM586_07895), as in step 9 of module M00009.
Step 6: Fumarate <=> Succinate. Reaction R02164 (AM586_20790, sdhB, AM586_20800, AM586_20795), as in step 8 of module M00009.
Step 7: Succinate <=> Succinyl-CoA. Reaction R00405 (AM586_25385, sucC), as in step 7 of module M00009.
Step 8: Succinyl-CoA <=> 2-Oxoglutarate. Reaction R01197. No gene is listed for this step.
Step 9: 2-Oxoglutarate <=> Isocitrate. Reaction R00267 (AM586_00985, AM586_08855), as in step 3 of module M00009.
Step 10: Isocitrate <=> cis-Aconitate. Reaction R01900 (acnA), as in step 2 of module M00009.
Step 11: cis-Aconitate <=> Citrate. Reaction R01325 (acnA), as in step 2 of module M00009.
Step 12: Citrate <=> (3S)-Citryl-CoA. Reaction R01322. No gene is listed for this step.
Step 13: (3S)-Citryl-CoA <=> Oxaloacetate + Acetyl-CoA. Reaction R00354. No gene is listed for this step.

[Photorespiration (module M00532, partly present)]
Step 1: D-Ribulose 1,5-bisphosphate <=> 2-Phosphoglycolate + 3-Phospho-D-glycerate. Reaction R03140. No gene is listed for this step.
Step 2: 2-Phosphoglycolate <=> Glycolate. 2-Phosphoglycolate + H2O <=> Glycolate + Orthophosphate (R01334, EC 3.1.3.18). Catalysed by phosphoglycolate phosphatase: AM586_00040, AM586_04435, AM586_22560.
Step 3: Glycolate + Oxygen <=> Glyoxylate + Hydrogen peroxide (R00475, EC 1.1.3.15). Catalysed by glycolate dehydrogenase FAD-linked subunit: AM586_05325, AM586_05380; glycolate dehydrogenase FAD-binding subunit: glcE (AM586_05330), glcE (AM586_05375); glycolate dehydrogenase iron-sulfur subunit: glcF (AM586_05335), glcF (AM586_05370).
Step 4: Hydrogen peroxide => Oxygen. 2 Hydrogen peroxide <=> Oxygen + 2 H2O (R00009, EC 1.11.1.6). Catalysed by catalase: AM586_00225, AM586_03990, AM586_04290.
Step 5: From the product of step 3: Glyoxylate + L-Glutamate <=> 2-Oxoglutarate + Glycine. Glycine + 2-Oxoglutarate <=> Glyoxylate + L-Glutamate (R00372, EC 2.6.1.44, 2.6.1.-). Catalysed by alanine-glyoxylate transaminase / serine-glyoxylate transaminase / serine-pyruvate transaminase: AM586_16390; 2-aminoadipate transaminase: AM586_19375.
- Alternative to step 5: Glyoxylate <=> Glycine. L-Alanine + Glyoxylate <=> Pyruvate + Glycine (R00369, EC 2.6.1.44, 2.6.1.-). Catalysed by alanine-glyoxylate transaminase / serine-glyoxylate transaminase / serine-pyruvate transaminase: AM586_16390; 2-aminoadipate transaminase: AM586_19375.
Step 6: Glycine <=> L-Serine. 5,10-Methylenetetrahydrofolate + Glycine + H2O <=> Tetrahydrofolate + L-Serine (R00945, EC 2.1.2.1). Catalysed by glycine hydroxymethyltransferase: glyA (AM586_09360).
Step 7: L-Serine + Glyoxylate <=> Hydroxypyruvate + Glycine (R00588, EC 2.6.1.45). Catalysed by alanine-glyoxylate transaminase / serine-glyoxylate transaminase / serine-pyruvate transaminase: AM586_16390.
Step 8: Hydroxypyruvate <=> D-Glycerate. D-Glycerate + NAD+ <=> Hydroxypyruvate + NADH + H+ (R01388, EC 1.1.1.29, 1.1.1.81). Catalysed by glycerate dehydrogenase: AM586_12110; glyoxylate/hydroxypyruvate reductase: AM586_00810, AM586_11445. Alternatively: D-Glycerate + NADP+ <=> Hydroxypyruvate + NADPH + H+ (R01392, EC 1.1.1.79, 1.1.1.81). Catalysed by glyoxylate/hydroxypyruvate reductase: AM586_00810, AM586_11445.
Step 9: D-Glycerate <=> 3-Phospho-D-glycerate. Reaction R01514. No gene is listed for this step.
Step 10: From the product of step 7: Glycine <=> Ammonia. Reaction R01221 (AM586_17710, AM586_00350, AM586_15560, AM586_20610, AM586_23090, AM586_17700, AM586_17705), as in step 4 of module M00621.

[Pimeloyl-ACP biosynthesis, BioC-BioH pathway, malonyl-ACP => pimeloyl-ACP (module M00572, partly present)]
Step 1: Malonyl-[acyl-carrier protein] <=> Malonyl-[acp] methyl ester. S-Adenosyl-L-methionine + Malonyl-[acyl-carrier protein] <=> S-Adenosyl-L-homocysteine + Malonyl-[acp] methyl ester (R09543, EC 2.1.1.197). Catalysed by malonyl-CoA O-methyltransferase: AM586_05480.
Step 2: Malonyl-[acp] methyl ester <=> 3-Ketoglutaryl-[acp] methyl ester. Malonyl-[acp] methyl ester + Malonyl-[acyl-carrier protein] <=> 3-Ketoglutaryl-[acp] methyl ester + CO2 + Acyl-carrier protein (R10115, EC 2.3.1.179). Catalysed by 3-oxoacyl-[acyl-carrier-protein] synthase II: AM586_18935.
Step 3: 3-Ketoglutaryl-[acp] methyl ester <=> 3-Hydroxyglutaryl-[acp] methyl ester. 3-Ketoglutaryl-[acp] methyl ester + NADPH + H+ <=> 3-Hydroxyglutaryl-[acp] methyl ester + NADP+ (R10116, EC 1.1.1.100). Catalysed by 3-oxoacyl-[acyl-carrier protein] reductase: AM586_03655, AM586_18740, AM586_18760, fabG.
Step 4: 3-Hydroxyglutaryl-[acp] methyl ester <=> Enoylglutaryl-[acp] methyl ester. 3-Hydroxyglutaryl-[acp] methyl ester <=> Enoylglutaryl-[acp] methyl ester + H2O (R10117, EC 4.2.1.59). Catalysed by 3-hydroxyacyl-[acyl-carrier-protein] dehydratase: fabZ.
Step 5: Enoylglutaryl-[acp] methyl ester <=> Glutaryl-[acp] methyl ester. Enoylglutaryl-[acp] methyl ester + NADPH + H+ <=> Glutaryl-[acp] methyl ester + NADP+ (R10118, EC 1.3.1.10). Catalysed by enoyl-[acyl-carrier protein] reductase I: AM586_09870.
Step 6: Glutaryl-[acp] methyl ester <=> 3-Ketopimeloyl-[acp] methyl ester. Glutaryl-[acp] methyl ester + Malonyl-[acyl-carrier protein] <=> 3-Ketopimeloyl-[acp] methyl ester + CO2 + Acyl-carrier protein (R10119, EC 2.3.1.179). Catalysed by 3-oxoacyl-[acyl-carrier-protein] synthase II: AM586_18935.
Step 7: 3-Ketopimeloyl-[acp] methyl ester <=> 3-Hydroxypimeloyl-[acp] methyl ester. 3-Ketopimeloyl-[acp] methyl ester + NADPH + H+ <=> 3-Hydroxypimeloyl-[acp] methyl ester + NADP+ (R10120, EC 1.1.1.100). Catalysed by 3-oxoacyl-[acyl-carrier protein] reductase: AM586_03655, AM586_18740, AM586_18760, fabG.
Step 8: 3-Hydroxypimeloyl-[acp] methyl ester <=> Enoylpimeloyl-[acp] methyl ester. 3-Hydroxypimeloyl-[acp] methyl ester <=> Enoylpimeloyl-[acp] methyl ester + H2O (R10121, EC 4.2.1.59). Catalysed by 3-hydroxyacyl-[acyl-carrier-protein] dehydratase: fabZ.
Step 9: Enoylpimeloyl-[acp] methyl ester <=> Pimeloyl-[acyl-carrier protein] methyl ester. Enoylpimeloyl-[acp] methyl ester + NADPH + H+ <=> Pimeloyl-[acyl-carrier protein] methyl ester + NADP+ (R10122, EC 1.3.1.10). Catalysed by enoyl-[acyl-carrier protein] reductase I: AM586_09870.
Step 10: Pimeloyl-[acyl-carrier protein] methyl ester <=> Pimeloyl-[acyl-carrier protein]. Reaction R09725. No gene is listed for this step.
